Cardiolipin Biosynthesis CL(16:1(9Z)/14:0/22:6(4Z,7Z,10Z,13Z,16Z,19Z)/22:5(4Z,7Z,10Z,13Z,16Z)) (SMP0283855)

Organism: Mus musculus
Category: Metabolite Pathway / Metabolic

Description:
Cardiolipin (CL) is an important component of the inner mitochondrial membrane where it constitutes about 20% of the total lipid composition. It is essential for the optimal function of numerous enzymes that are involved in mitochondrial energy metabolism (Wikipedia). Cardiolipin biosynthesis occurs mainly in the mitochondria, but there also exists an alternative synthesis route for CDP-diacylglycerol that takes place in the endoplasmic reticulum. This second route may supplement this pathway. All membrane-localized enzymes are coloured dark green in the image. First, dihydroxyacetone phosphate (or glycerone phosphate) from glycolysis is used by the cytosolic enzyme glycerol-3-phosphate dehydrogenase [NAD(+)] to synthesize sn-glycerol 3-phosphate. Second, the mitochondrial outer membrane enzyme glycerol-3-phosphate acyltransferase esterifies an acyl-group to the sn-1 position of sn-glycerol 3-phosphate to form 1-acyl-sn-glycerol 3-phosphate (lysophosphatidic acid or LPA). Third, the enzyme 1-acyl-sn-glycerol-3-phosphate acyltransferase converts LPA into phosphatidic acid (PA or 1,2-diacyl-sn-glycerol 3-phosphate) by esterifying an acyl-group to the sn-2 position of the glycerol backbone. PA is then transferred to the inner mitochondrial membrane to continue cardiolipin synthesis. Fourth, magnesium-dependent phosphatidate cytidylyltransferase catalyzes the conversion of PA into CDP-diacylglycerol. Fifth, CDP-diacylglycerol--glycerol-3-phosphate 3-phosphatidyltransferase synthesizes phosphatidylglycerophosphate (PGP). Sixth, phosphatidylglycerophosphatase and protein-tyrosine phosphatase dephosphorylates PGP to form phosphatidylglycerol (PG). Last, cardiolipin synthase catalyzes the synthesis of cardiolipin by transferring a phosphatidyl group from a second CDP-diacylglycerol to PG. It requires a divalent metal cation cofactor.

Proteins:
Glycerol-3-phosphate dehydrogenase [NAD(+)], cytoplasmic (Gpd1, P13707); Glycerol-3-phosphate dehydrogenase [NAD(+)], cytoplasmic (Gpd1, Q5DTS5); 1-Acyl-sn-glycerol-3-phosphate acyltransferase epsilon (Agpat5, Q9D1E8); 1-acyl-sn-glycerol-3-phosphate acyltransferase epsilon (Agpat5, Q8CGN6); Phosphatidate cytidylyltransferase 2 (Cds2, Q99L43); Phosphatidate cytidylyltransferase 2 (Cds2, Q6NSU1); CDP-diacylglycerol--glycerol-3-phosphate 3-phosphatidyltransferase, mitochondrial (Pgs1, Q8BHF7); CDP-diacylglycerol--glycerol-3-phosphate 3-phosphatidyltransferase, mitochondrial (Pgs1, Q8R4R7); Phosphatidylglycerophosphatase and protein-tyrosine phosphatase 1 (Ptpmt1, Q66GT5); Phosphatidylglycerophosphatase and protein-tyrosine phosphatase 1 (Ptpmt1, Q9D622); Glycerol-3-phosphate acyltransferase; Cardiolipin synthase

Genes in the diagram:
Gpam, Crls1

Metabolites:
CDP-DG(16:1(9Z)/14:0); CDP-DG(22:6(4Z,7Z,10Z,13Z,16Z,19Z)/22:5(4Z,7Z,10Z,13Z,16Z)); Coenzyme A; Cytidine monophosphate; Cytidine triphosphate; Dihydroxyacetone phosphate; Glycerol 3-phosphate; Hydrogen Ion; LysoPA(16:1(9Z)/0:0); NAD; NADH; PA(16:1(9Z)/14:0); PG(16:0/16:0); PGP(16:1(9Z)/14:0); Phosphate; Pyrophosphate; Tetradecanoyl-CoA ; Water

Reactions among these elements:
1. Dihydroxyacetone phosphate + NADH => Glycerol 3-phosphate + NAD; enzyme: Glycerol-3-phosphate dehydrogenase [NAD(+)], cytoplasmic (Gpd1)

References:
PMID 3027100, PMID 3755721, PMID 3015943, PMID 1721057, PMID 16682971, PMID 16141072